A KEGG organism pathway
Organism: Pectobacterium parmentieri WPP163 (Prokaryotes > Bacteria > Enterobacteria > Pectobacterium)
Genes are placed on KEGG's reference pathway by orthology. The organism may not use every step.

[Reactions]
  L-Selenocysteine => L-Alanine + Hydrogen selenide. L-Selenocysteine + Reduced acceptor <=> Hydrogen selenide + L-Alanine + Acceptor (R03599, EC 4.4.1.16). Catalysed by cysteine desulfurase / selenocysteine lyase: Pecwa_2748.
  L-Seryl-tRNA(Sec) + Selenophosphoric acid => L-Selenocysteinyl-tRNA(Sec). L-Seryl-tRNA(Sec) + Selenophosphoric acid <=> L-Selenocysteinyl-tRNA(Sec) + Orthophosphate (R08219, EC 2.9.1.1). Catalysed by L-seryl-tRNA(Ser) seleniumtransferase: Pecwa_0918.
  Selenate => Adenylyl selenate. ATP + Selenate <=> Diphosphate + Adenylyl selenate (R04929, EC 2.7.7.4). Catalysed by sulfate adenylyltransferase subunit 1: Pecwa_3517; sulfate adenylyltransferase subunit 2: Pecwa_3518.
  L-Selenocysteine => L-Selenocystathionine. O-Phosphorylhomoserine + L-Selenocysteine <=> L-Selenocystathionine + Orthophosphate (R04944, EC 2.5.1.48). Catalysed by cystathionine gamma-synthase: Pecwa_0189.
  L-Selenocystathionine => Selenohomocysteine. L-Selenocystathionine + H2O <=> Selenohomocysteine + Ammonia + Pyruvate (R04941, EC 4.4.1.13). Catalysed by cysteine-S-conjugate beta-lyase: Pecwa_0384, Pecwa_1053.
  Selenohomocysteine => L-Selenomethionine. Selenohomocysteine + 5-Methyltetrahydropteroyltri-L-glutamate <=> L-Selenomethionine + Tetrahydropteroyltri-L-glutamate (R09365, EC 2.1.1.13, 2.1.1.14). Catalysed by 5-methyltetrahydrofolate--homocysteine methyltransferase: Pecwa_3951; 5-methyltetrahydropteroyltriglutamate--homocysteine methyltransferase: Pecwa_1367, Pecwa_4356.
  L-Selenomethionine => Selenomethionyl-tRNA(Met). ATP + L-Selenomethionine + tRNA(Met) <=> AMP + Diphosphate + Selenomethionyl-tRNA(Met) (R04773, EC 6.1.1.10). Catalysed by methionyl-tRNA synthetase: Pecwa_3044.
  L-Selenocysteine => L-Selenocystathionine. O-Succinyl-L-homoserine + L-Selenocysteine <=> L-Selenocystathionine + Succinate (R04946, EC 2.5.1.48). Catalysed by cystathionine gamma-synthase: Pecwa_0189.
  Selenite => Hydrogen selenide. Hydrogen selenide + 3 NADP+ + 3 H2O <=> Selenite + 3 NADPH + 5 H+ (R03596, EC 1.8.1.9). Catalysed by thioredoxin reductase (NADPH): Pecwa_1985.
  Methylselenic acid => Methaneselenol. 2 NADPH + 2 H+ + Methylselenic acid <=> 2 NADP+ + 2 H2O + Methaneselenol (R09372, EC 1.8.1.9). Catalysed by thioredoxin reductase (NADPH): Pecwa_1985.

This pathway is Selenocompound metabolism - Pectobacterium parmentieri WPP163.
KEGG pathway pwa00450
Class: Metabolism > Metabolism of other amino acids
